One subsystem of Path2Models BMID000000142154, a genome-scale metabolic model of Chlamydia trachomatis L2b/Canada1: 2 reactions and 7 genes.
The model assigns no subsystems; reactions are grouped by the KEGG pathway of their KEGG reaction, so a group may be only a fragment of its pathway. Arrows are two-way because the pipeline did not curate directions.

1. acyl-CoA:1-acyl-sn-glycerol-3-phosphate 2-O-acyltransferase, EC 2.3.1.51
   a 1,2-diacylglycerol-3-phosphate + CoA <=> 1-acyl-sn-glycerol 3-phosphate + acyl-CoA  (intracellular)
   Genes: L2BCAN1_00473 or L2BCAN1_00825 or MetaCyc_GJU4_480_MONOMER or MetaCyc_GJU4_824_MONOMER

2. acyl-CoA:sn-glycerol-3-phosphate 1-O-acyltransferase, EC 2.3.1.15
   CoA + 1-acyl-sn-glycerol 3-phosphate <=> acyl-CoA + sn-glycerol 3-phosphate(2-)  (intracellular)
   Genes: L2BCAN1_00858 or L2BCAN1_00863 or MetaCyc_GJU4_858_MONOMER

Genes: L2BCAN1_00473, L2BCAN1_00825, MetaCyc_GJU4_480_MONOMER, MetaCyc_GJU4_824_MONOMER, L2BCAN1_00858, L2BCAN1_00863, MetaCyc_GJU4_858_MONOMER

Subsystem: Glycerolipid metabolism